Biosynthesis of secondary metabolites - Alexandromys fortis (reed vole) (part 1 of 3)
KEGG pathway mfot01110
Organism: Alexandromys fortis (reed vole) (Eukaryotes > Animals > Mammals > Rodents)
Genes are placed on KEGG's reference pathway by orthology. The organism may not use every step.
Class: Pathway map

## Heme biosynthesis, animals and fungi, glycine => heme (module M00868, complete in this genome)
1) Glycine <=> 5-Aminolevulinate. Succinyl-CoA + Glycine <=> 5-Aminolevulinate + CoA + CO2 (R00830, EC 2.3.1.37). Catalysed by 5-aminolevulinate synthase: Alas2 (126492163), Alas1 (126499872).
2) 5-Aminolevulinate <=> Porphobilinogen. 2 5-Aminolevulinate <=> Porphobilinogen + 2 H2O (R00036, EC 4.2.1.24). Catalysed by porphobilinogen synthase: Alad (126493890).
3) Porphobilinogen <=> Hydroxymethylbilane. 4 Porphobilinogen + H2O <=> Hydroxymethylbilane + 4 Ammonia (R00084, EC 2.5.1.61). Catalysed by hydroxymethylbilane synthase: Hmbs (126510001).
4) Hydroxymethylbilane <=> Uroporphyrinogen III. Hydroxymethylbilane <=> Uroporphyrinogen III + H2O (R03165, EC 4.2.1.75). Catalysed by uroporphyrinogen-III synthase: Uros (126498290).
5) Uroporphyrinogen III <=> Coproporphyrinogen III. Uroporphyrinogen III <=> Coproporphyrinogen III + 4 CO2 (R03197, EC 4.1.1.37). Catalysed by uroporphyrinogen decarboxylase: Urod (126494522).
6) Coproporphyrinogen III <=> Protoporphyrinogen IX. Coproporphyrinogen III + Oxygen <=> Protoporphyrinogen IX + 2 CO2 + 2 H2O (R03220, EC 1.3.3.3). Catalysed by coproporphyrinogen III oxidase: Cpox (126505735).
7) Protoporphyrinogen IX <=> Protoporphyrin. Protoporphyrinogen IX + 3 Oxygen <=> Protoporphyrin + 3 Hydrogen peroxide (R03222, EC 1.3.3.4). Catalysed by protoporphyrinogen/coproporphyrinogen III oxidase: Ppox (126502186).
8) Protoporphyrin <=> Heme. Protoporphyrin + Fe2+ <=> Heme + 2 H+ (R00310, EC 4.98.1.1). Catalysed by protoporphyrin/coproporphyrin ferrochelatase: Fech (126511083).

## C5 isoprenoid biosynthesis, mevalonate pathway (module M00095, complete in this genome)
1) Acetyl-CoA <=> Acetoacetyl-CoA. 2 Acetyl-CoA <=> CoA + Acetoacetyl-CoA (R00238, EC 2.3.1.16, 2.3.1.9). Catalysed by acetyl-CoA C-acetyltransferase: Acat1 (126486913), Acat2 (126497566); acetyl-CoA acyltransferase 2: Acaa2 (126507317); acetyl-CoA acyltransferase: Hadhb (126490741); acetyl-CoA acyltransferase 1: 126501080, 126501131.
2) Acetoacetyl-CoA + Acetyl-CoA <=> (S)-3-Hydroxy-3-methylglutaryl-CoA. (S)-3-Hydroxy-3-methylglutaryl-CoA + CoA <=> Acetyl-CoA + H2O + Acetoacetyl-CoA (R01978, EC 2.3.3.10). Catalysed by hydroxymethylglutaryl-CoA synthase: Hmgcs2 (126490095), Hmgcs1 (126507931).
3) (S)-3-Hydroxy-3-methylglutaryl-CoA <=> (R)-Mevalonate. (R)-Mevalonate + CoA + 2 NADP+ <=> (S)-3-Hydroxy-3-methylglutaryl-CoA + 2 NADPH + 2 H+ (R02082, EC 1.1.1.34). Catalysed by hydroxymethylglutaryl-CoA reductase (NADPH): 126496070, Hmgcr (126508518).
4) (R)-Mevalonate <=> (R)-5-Phosphomevalonate. ATP + (R)-Mevalonate <=> ADP + (R)-5-Phosphomevalonate (R02245, EC 2.7.1.36). Catalysed by mevalonate kinase: Mvk (126487994).
5) (R)-5-Phosphomevalonate <=> (R)-5-Diphosphomevalonate. ATP + (R)-5-Phosphomevalonate <=> ADP + (R)-5-Diphosphomevalonate (R03245, EC 2.7.4.2). Catalysed by phosphomevalonate kinase: Pmvk (126486511).
6) (R)-5-Diphosphomevalonate <=> Isopentenyl diphosphate. ATP + (R)-5-Diphosphomevalonate <=> ADP + Orthophosphate + Isopentenyl diphosphate + CO2 (R01121, EC 4.1.1.33). Catalysed by diphosphomevalonate decarboxylase: Mvd (126515554).
7) Isopentenyl diphosphate <=> Dimethylallyl diphosphate (R01123, EC 5.3.3.2). Catalysed by isopentenyl-diphosphate Delta-isomerase: Idi1 (126501572).

## C10-C20 isoprenoid biosynthesis, non-plant eukaryotes (module M00367, complete in this genome)
1) Dimethylallyl diphosphate + Isopentenyl diphosphate <=> Geranyl diphosphate. Dimethylallyl diphosphate + Isopentenyl diphosphate <=> Diphosphate + Geranyl diphosphate (R01658, EC 2.5.1.1). Catalysed by farnesyl diphosphate synthase: 126493616, 126501319, Fdps (126516119); geranylgeranyl diphosphate synthase, type III: Ggps1 (126501654).
2) Geranyl diphosphate + Isopentenyl diphosphate <=> trans,trans-Farnesyl diphosphate. Geranyl diphosphate + Isopentenyl diphosphate <=> Diphosphate + trans,trans-Farnesyl diphosphate (R02003, EC 2.5.1.10). Catalysed by farnesyl diphosphate synthase: 126493616, 126501319, Fdps; geranylgeranyl diphosphate synthase, type III: Ggps1.
3) trans,trans-Farnesyl diphosphate + Isopentenyl diphosphate <=> Geranylgeranyl diphosphate. trans,trans-Farnesyl diphosphate + Isopentenyl diphosphate <=> Diphosphate + Geranylgeranyl diphosphate (R02061, EC 2.5.1.29). Catalysed by geranylgeranyl diphosphate synthase, type III: Ggps1.

## Ergocalciferol biosynthesis, FPP => ergosterol/ergocalciferol (module M00102, partly present)
1) trans,trans-Farnesyl diphosphate <=> Presqualene diphosphate. 2 trans,trans-Farnesyl diphosphate <=> Diphosphate + Presqualene diphosphate (R00702, EC 2.5.1.21). Catalysed by farnesyl-diphosphate farnesyltransferase: Fdft1 (126507570).
2) Presqualene diphosphate <=> Squalene. Presqualene diphosphate + NADPH + H+ <=> Diphosphate + Squalene + NADP+ (R02872, EC 2.5.1.21). Catalysed by farnesyl-diphosphate farnesyltransferase: Fdft1.
3) Squalene <=> (S)-2,3-Epoxysqualene. Squalene + Oxygen + [Reduced NADPH---hemoprotein reductase] <=> (S)-2,3-Epoxysqualene + [Oxidized NADPH---hemoprotein reductase] + H2O (R02874, EC 1.14.14.17). Catalysed by squalene monooxygenase: Sqle (126503576).
4) (S)-2,3-Epoxysqualene <=> Lanosterol (R03199, EC 5.4.99.7). Catalysed by lanosterol synthase: Lss (126501852).
5) Lanosterol <=> 4,4-Dimethyl-5alpha-cholesta-8,14,24-trien-3beta-ol. Lanosterol + 3 [Reduced NADPH---hemoprotein reductase] + 3 Oxygen <=> 4,4-Dimethyl-5alpha-cholesta-8,14,24-trien-3beta-ol + Formate + 3 [Oxidized NADPH---hemoprotein reductase] + 4 H2O (R05640, EC 1.14.14.154). Catalysed by sterol 14alpha-demethylase: Cyp51a1 (126495905).
6) 4,4-Dimethyl-5alpha-cholesta-8,14,24-trien-3beta-ol <=> 14-Demethyllanosterol. 14-Demethyllanosterol + NADP+ <=> 4,4-Dimethyl-5alpha-cholesta-8,14,24-trien-3beta-ol + NADPH + H+ (R05639, EC 1.3.1.70). Catalysed by Delta14-sterol reductase: Tm7sf2 (126498409); Delta14-sterol reductase (lamin-B receptor): Lbr (126502191).
7) 14-Demethyllanosterol <=> 4alpha-Methylzymosterol-4-carboxylate. 14-Demethyllanosterol + 6 Ferrocytochrome b5 + 3 Oxygen + 6 H+ <=> 4alpha-Methylzymosterol-4-carboxylate + 6 Ferricytochrome b5 + 4 H2O (R07509, EC 1.14.18.9). Catalysed by methylsterol monooxygenase: Msmo1 (126499469).
8) 4alpha-Methylzymosterol-4-carboxylate <=> 3-Keto-4-methylzymosterol. 4alpha-Methylzymosterol-4-carboxylate + NADP+ <=> 3-Keto-4-methylzymosterol + NADPH + H+ + CO2 (R07494, EC 1.1.1.170). Catalysed by sterol-4alpha-carboxylate 3-dehydrogenase (decarboxylating): Nsdhl (126489391).
9) 3-Keto-4-methylzymosterol <=> 4alpha-Methylzymosterol. 3-Keto-4-methylzymosterol + NADPH + H+ <=> 4alpha-Methylzymosterol + NADP+ (R07495, EC 1.1.1.270). Catalysed by 17beta-estradiol 17-dehydrogenase / 3beta-hydroxysteroid 3-dehydrogenase: Hsd17b7 (126511195).
10) 4alpha-Methylzymosterol <=> 4alpha-Carboxy-5alpha-cholesta-8,24-dien-3beta-ol. 4alpha-Methylzymosterol + 6 Ferrocytochrome b5 + 3 Oxygen + 6 H+ <=> 4alpha-Carboxy-5alpha-cholesta-8,24-dien-3beta-ol + 6 Ferricytochrome b5 + 4 H2O (R12403, EC 1.14.18.9). Catalysed by methylsterol monooxygenase: Msmo1.
11) 4alpha-Carboxy-5alpha-cholesta-8,24-dien-3beta-ol <=> Zymosterone. 4alpha-Carboxy-5alpha-cholesta-8,24-dien-3beta-ol + NADP+ <=> Zymosterone + NADPH + H+ + CO2 (R12404, EC 1.1.1.170). Catalysed by sterol-4alpha-carboxylate 3-dehydrogenase (decarboxylating): Nsdhl.
12) Zymosterone <=> Zymosterol. Zymosterone + NADPH + H+ <=> Zymosterol + NADP+ (R12405, EC 1.1.1.270). Catalysed by 17beta-estradiol 17-dehydrogenase / 3beta-hydroxysteroid 3-dehydrogenase: Hsd17b7.
13) Zymosterol <=> Fecosterol. Reaction R04427. No gene is listed for this step.
14) Fecosterol => Episterol. Reaction R07497. No gene is listed for this step.
15) Episterol <=> 5-Dehydroepisterol. Episterol + 2 Ferrocytochrome b5 + Oxygen + 2 H+ <=> 5-Dehydroepisterol + 2 Ferricytochrome b5 + 2 H2O (R07491, EC 1.14.19.20). Catalysed by Delta7-sterol 5-desaturase: Sc5d (126487358).
16) 5-Dehydroepisterol <=> Ergosta-5,7,22,24(28)-tetraen-3beta-ol. Reaction R07506. No gene is listed for this step.
17) Ergosta-5,7,22,24(28)-tetraen-3beta-ol <=> Ergosterol. Reaction R05641. No gene is listed for this step.
18) Ergosterol => Vitamin D2. Ergosterol + hn <=> Vitamin D2 (R03677). Non-enzymatic.

## Photorespiration (module M00532, partly present)
1) D-Ribulose 1,5-bisphosphate <=> 2-Phosphoglycolate + 3-Phospho-D-glycerate. Reaction R03140. No gene is listed for this step.
2) 2-Phosphoglycolate <=> Glycolate. 2-Phosphoglycolate + H2O <=> Glycolate + Orthophosphate (R01334, EC 3.1.3.18). Catalysed by phosphoglycolate phosphatase: Pgp (126496654).
3) Glycolate + Oxygen <=> Glyoxylate + Hydrogen peroxide (R00475, EC 1.1.3.15). Catalysed by (S)-2-hydroxy-acid oxidase: Hao1 (126496672), Hao2 (126510849).
4) Hydrogen peroxide <=> Oxygen. 2 Hydrogen peroxide <=> Oxygen + 2 H2O (R00009, EC 1.11.1.6). Catalysed by catalase: Cat (126504612).
5) From the product of step 3: Glyoxylate + L-Glutamate <=> 2-Oxoglutarate + Glycine. Glycine + 2-Oxoglutarate <=> Glyoxylate + L-Glutamate (R00372, EC 2.6.1.44). Catalysed by alanine-glyoxylate transaminase / (R)-3-amino-2-methylpropionate-pyruvate transaminase: Agxt2 (126499704); alanine-glyoxylate transaminase / serine-glyoxylate transaminase / serine-pyruvate transaminase: Agxt (126490793).
Alternative to step 5: Glyoxylate => Glycine. L-Alanine + Glyoxylate <=> Pyruvate + Glycine (R00369, EC 2.6.1.44). Catalysed by alanine-glyoxylate transaminase / (R)-3-amino-2-methylpropionate-pyruvate transaminase: Agxt2; alanine-glyoxylate transaminase / serine-glyoxylate transaminase / serine-pyruvate transaminase: Agxt.
6) Glycine <=> L-Serine. 5,10-Methylenetetrahydrofolate + Glycine + H2O <=> Tetrahydrofolate + L-Serine (R00945, EC 2.1.2.1). Catalysed by glycine hydroxymethyltransferase: Shmt1 (126514662), Shmt2 (126514783).
7) L-Serine + Glyoxylate <=> Hydroxypyruvate + Glycine (R00588, EC 2.6.1.45). Catalysed by alanine-glyoxylate transaminase / serine-glyoxylate transaminase / serine-pyruvate transaminase: Agxt.
8) Hydroxypyruvate <=> D-Glycerate. D-Glycerate + NAD+ <=> Hydroxypyruvate + NADH + H+ (R01388, EC 1.1.1.81). Catalysed by glyoxylate/hydroxypyruvate reductase: Grhpr (126509867). Alternatively: D-Glycerate + NADP+ <=> Hydroxypyruvate + NADPH + H+ (R01392, EC 1.1.1.79, 1.1.1.81). Catalysed by glyoxylate/hydroxypyruvate reductase: Grhpr.
9) D-Glycerate <=> 3-Phospho-D-glycerate. Reaction R01514. No gene is listed for this step.
10) From the product of step 7: Glycine <=> Ammonia. Glycine + Tetrahydrofolate + NAD+ <=> 5,10-Methylenetetrahydrofolate + Ammonia + CO2 + NADH + H+ (R01221, EC 1.4.1.27). Catalysed by glycine cleavage system P protein (glycine dehydrogenase): Gldc (126511264); dihydrolipoyl dehydrogenase: Dld (126488654); glycine cleavage system T protein (aminomethyltransferase): Amt (126499770); glycine cleavage system H protein: Gcsh (126502658), 126503312.

## Ornithine-ammonia cycle (module M00978, partly present)
1) Ammonia <=> L-Glutamine. ATP + L-Glutamate + Ammonia <=> ADP + Orthophosphate + L-Glutamine (R00253, EC 6.3.1.2). Catalysed by glutamine synthetase: 126493277, Glul (126497367).
2) L-Glutamine <=> Carbamoyl phosphate. 2 ATP + L-Glutamine + HCO3- + H2O <=> 2 ADP + Orthophosphate + L-Glutamate + Carbamoyl phosphate (R00575, EC 6.3.5.5). Catalysed by carbamoyl-phosphate synthase / aspartate carbamoyltransferase / dihydroorotase: Cad (126492237).
3) Carbamoyl phosphate <=> L-Citrulline. Carbamoyl phosphate + L-Ornithine <=> Orthophosphate + L-Citrulline (R01398, EC 2.1.3.3). Catalysed by ornithine carbamoyltransferase: Otc (126496034).
4) L-Citrulline <=> N-(L-Arginino)succinate. ATP + L-Citrulline + L-Aspartate <=> AMP + Diphosphate + N-(L-Arginino)succinate (R01954, EC 6.3.4.5). Catalysed by argininosuccinate synthase: Ass1 (126509456).
5) N-(L-Arginino)succinate <=> L-Arginine. N-(L-Arginino)succinate <=> Fumarate + L-Arginine (R01086, EC 4.3.2.1). Catalysed by argininosuccinate lyase: Asl (126504244).
6) L-Arginine <=> CO2 + Ammonia. Reaction R13308. No gene is listed for this step.

## Glyoxylate cycle (module M00012, partly present)
1) Acetyl-CoA + Oxaloacetate <=> Citrate. Citrate + CoA <=> Acetyl-CoA + H2O + Oxaloacetate (R00351, EC 2.3.3.1). Catalysed by citrate synthase: Cs (126492002).
2) Citrate <=> cis-Aconitate. Citrate <=> cis-Aconitate + H2O (R01325, EC 4.2.1.3). Catalysed by aconitate hydratase: Aco1 (126503628), Aco2 (126515774).
3) cis-Aconitate <=> Isocitrate. Isocitrate <=> cis-Aconitate + H2O (R01900, EC 4.2.1.3). Catalysed by aconitate hydratase: Aco1, Aco2.
4) Isocitrate <=> Glyoxylate. Reaction R00479. No gene is listed for this step.
5) Acetyl-CoA + Glyoxylate => (S)-Malate. Reaction R00472 or R00473 then R10612. No gene is listed for this step.
6) (S)-Malate <=> Oxaloacetate. (S)-Malate + NAD+ <=> Oxaloacetate + NADH + H+ (R00342, EC 1.1.1.37). Catalysed by malate dehydrogenase: Mdh1 (126500773); malate dehydrogenase: Mdh2 (126492731).

## Further reactions
Obtusifoliol <=> 4alpha-Methyl-5alpha-ergosta-8,14,24(28)-trien-3beta-ol. Obtusifoliol + 3 [Reduced NADPH---hemoprotein reductase] + 3 Oxygen <=> 4alpha-Methyl-5alpha-ergosta-8,14,24(28)-trien-3beta-ol + Formate + 3 [Oxidized NADPH---hemoprotein reductase] + 4 H2O (R05731, EC 1.14.14.154). Catalysed by sterol 14alpha-demethylase: Cyp51a1.
4alpha-Methyl-5alpha-ergosta-8,14,24(28)-trien-3beta-ol <=> 4alpha-Methylfecosterol. 4alpha-Methyl-5alpha-ergosta-8,14,24(28)-trien-3beta-ol + NADPH + H+ <=> 4alpha-Methylfecosterol + NADP+ (R07483, EC 1.3.1.70). Catalysed by Delta14-sterol reductase: Tm7sf2.
4alpha-Methylfecosterol <=> 24-Methylenelophenol (R07484, EC 5.3.3.5). Catalysed by cholestenol Delta-isomerase: Ebp (126512887).
Delta7-Avenasterol <=> 5-Dehydroavenasterol. Delta7-Avenasterol + 2 Ferrocytochrome b5 + Oxygen + 2 H+ <=> 5-Dehydroavenasterol + 2 Ferricytochrome b5 + 2 H2O (R07486, EC 1.14.19.20). Catalysed by Delta7-sterol 5-desaturase: Sc5d.
5-Dehydroavenasterol <=> Isofucosterol (R07487, EC 1.3.1.21). Catalysed by 7-dehydrocholesterol reductase: Dhcr7 (126498631).
Isofucosterol <=> beta-Sitosterol. Isofucosterol + NADPH + H+ <=> beta-Sitosterol + NADP+ (R07488, EC 1.3.1.-). Catalysed by Delta24-sterol reductase: Dhcr24 (126498105).
5-Dehydroepisterol <=> 24-Methylenecholesterol (R07492, EC 1.3.1.21). Catalysed by 7-dehydrocholesterol reductase: Dhcr7.
24-Methylenecholesterol <=> Campesterol. 24-Methylenecholesterol + NADPH + H+ <=> Campesterol + NADP+ (R07493, EC 1.3.1.-). Catalysed by Delta24-sterol reductase: Dhcr24.
OPC8-CoA <=> trans-2-Enoyl-OPC8-CoA. OPC8-CoA + FAD <=> trans-2-Enoyl-OPC8-CoA + FADH2 (R07888, EC 1.3.3.6). Catalysed by acyl-CoA oxidase: Acox1 (126500548), Acox3 (126500818).
3-Oxo-OPC8-CoA <=> OPC6-CoA. OPC6-CoA + Acetyl-CoA <=> CoA + 3-Oxo-OPC8-CoA (R07891, EC 2.3.1.16). Catalysed by acetyl-CoA acyltransferase 1: 126501080, 126501131.
OPC6-CoA <=> trans-2-Enoyl-OPC6-CoA. OPC6-CoA + FAD <=> trans-2-Enoyl-OPC6-CoA + FADH2 (R07892, EC 1.3.3.6). Catalysed by acyl-CoA oxidase: Acox1, Acox3.
3-Oxo-OPC6-CoA <=> OPC4-CoA. OPC4-CoA + Acetyl-CoA <=> CoA + 3-Oxo-OPC6-CoA (R07895, EC 2.3.1.16). Catalysed by acetyl-CoA acyltransferase 1: 126501080, 126501131.
OPC4-CoA <=> trans-2-Enoyl-OPC4-CoA. OPC4-CoA + FAD <=> trans-2-Enoyl-OPC4-CoA + FADH2 (R07896, EC 1.3.3.6). Catalysed by acyl-CoA oxidase: Acox1, Acox3.
3-Oxo-OPC4-CoA <=> (+)-7-Isojasmonic acid CoA. (+)-7-Isojasmonic acid CoA + Acetyl-CoA <=> CoA + 3-Oxo-OPC4-CoA (R07899, EC 2.3.1.16). Catalysed by acetyl-CoA acyltransferase 1: 126501080, 126501131.
3-Methyl-2-oxobutanoic acid <=> L-Valine. L-Valine + 2-Oxoglutarate <=> 3-Methyl-2-oxobutanoic acid + L-Glutamate (R01214, EC 2.6.1.42). Catalysed by branched-chain amino acid aminotransferase: Bcat2 (126488054), 126500113, Bcat1 (126515207).
(S)-3-Methyl-2-oxopentanoic acid <=> L-Isoleucine. L-Isoleucine + 2-Oxoglutarate <=> (S)-3-Methyl-2-oxopentanoic acid + L-Glutamate (R02199, EC 2.6.1.42). Catalysed by branched-chain amino acid aminotransferase: Bcat2, 126500113, Bcat1.
L-Glutamate <=> L-Glutamyl-tRNA(Glu). tRNA(Glu) + L-Glutamate + ATP <=> L-Glutamyl-tRNA(Glu) + Diphosphate + AMP (R05578, EC 6.1.1.17). Catalysed by glutamyl-tRNA synthetase: Ears2 (126502385); bifunctional glutamyl/prolyl-tRNA synthetase: Eprs1 (126505324).
Riboflavin <=> FMN. ATP + Riboflavin <=> ADP + FMN (R00549, EC 2.7.1.26). Catalysed by riboflavin kinase: 126486792, Rfk (126512333).
FMN <=> FAD. ATP + FMN <=> Diphosphate + FAD (R00161, EC 2.7.7.2). Catalysed by FAD synthetase: 126504842, Flad1 (126516103).
4-Hydroxybenzoate + all-trans-Polyprenyl diphosphate <=> 4-Hydroxy-3-polyprenylbenzoate. all-trans-Polyprenyl diphosphate + 4-Hydroxybenzoate <=> 4-Hydroxy-3-polyprenylbenzoate + Diphosphate (R05000, EC 2.5.1.39). Catalysed by 4-hydroxybenzoate polyprenyltransferase: Coq2 (126509711).
2-Methoxy-6-all-trans-polyprenyl-1,4-benzoquinol <=> 5-Methoxy-2-methyl-3-(all-trans-polyprenyl)benzene-1,4-diol. S-Adenosyl-L-methionine + 2-Methoxy-6-all-trans-polyprenyl-1,4-benzoquinol <=> S-Adenosyl-L-homocysteine + 5-Methoxy-2-methyl-3-(all-trans-polyprenyl)benzene-1,4-diol (R09737, EC 2.1.1.201). Catalysed by 2-methoxy-6-polyprenyl-1,4-benzoquinol methylase: Coq5 (126494298).
5-Methoxy-2-methyl-3-(all-trans-polyprenyl)benzene-1,4-diol <=> 3-Demethylubiquinol. 5-Methoxy-2-methyl-3-(all-trans-polyprenyl)benzene-1,4-diol + Reduced acceptor + Oxygen <=> 3-Demethylubiquinol + Acceptor + H2O (R12067, EC 1.14.99.60). Catalysed by 3-demethoxyubiquinol 3-hydroxylase: Coq7 (126502397).
D-Fructose 6-phosphate <=> D-Mannose 6-phosphate. D-Mannose 6-phosphate <=> D-Fructose 6-phosphate (R00772, EC 5.3.1.8). Catalysed by mannose-6-phosphate isomerase: Mpi (126507540).
D-Mannose 6-phosphate <=> D-Mannose 1-phosphate (R01818, EC 5.4.2.8). Catalysed by phosphomannomutase: Pmm2 (126513329), Pmm1 (126515779).
D-Mannose 1-phosphate <=> GDP-mannose. GTP + D-Mannose 1-phosphate <=> Diphosphate + GDP-mannose (R00885, EC 2.7.7.13). Catalysed by mannose-1-phosphate guanylyltransferase: Gmppb (126499811), Gmppa (126512971).
L-Galactose <=> L-Galactono-1,4-lactone. L-Galactose + NAD+ <=> L-Galactono-1,4-lactone + NADH + H+ (R07675, EC 1.1.1.122). Catalysed by D-threo-aldose 1-dehydrogenase: Hsd17b14 (126488098).
L-Methionine <=> S-Adenosyl-L-methionine. Orthophosphate + Diphosphate + S-Adenosyl-L-methionine <=> ATP + L-Methionine + H2O (R00177, EC 2.5.1.6). Catalysed by S-adenosylmethionine synthetase: Mat2a (126495261), Mat2b (126499444), Mat1a (126500599).
L-Tryptophan <=> Tryptamine. L-Tryptophan <=> Tryptamine + CO2 (R00685, EC 4.1.1.105, 4.1.1.28). Catalysed by aromatic-L-amino-acid/L-tryptophan decarboxylase: Ddc (126500922).
Amylose <=> Starch (R02110, EC 2.4.1.18). Catalysed by 1,4-alpha-glucan branching enzyme: Gbe1 (126505713).
L-Aspartate <=> beta-Alanine. L-Aspartate <=> beta-Alanine + CO2 (R00489, EC 4.1.1.11, 4.1.1.15). Catalysed by glutamate decarboxylase: Gad1 (126488377), Gad2 (126507900); sulfinoalanine decarboxylase / aspartate 1-decarboxylase: Gadl1 (126491131), Csad (126493598).
dTDP-glucose <=> dTDP-4-oxo-6-deoxy-D-glucose. dTDP-glucose <=> dTDP-4-oxo-6-deoxy-D-glucose + H2O (R06513, EC 4.2.1.46). Catalysed by dTDP-glucose 4,6-dehydratase: Tgds (126506666).
Phenylpyruvate <=> L-Phenylalanine. L-Phenylalanine + 2-Oxoglutarate <=> Phenylpyruvate + L-Glutamate (R00694, EC 2.6.1.1, 2.6.1.5). Catalysed by tyrosine aminotransferase: Tat (126502487); aspartate aminotransferase, cytoplasmic: Got1l1 (126504451), Got1 (126504685); aspartate aminotransferase, mitochondrial: Got2 (126502729).
24-Methylenecholesterol <=> 24-epi-Campesterol. 24-Methylenecholesterol + NADPH + H+ <=> 24-epi-Campesterol + NADP+ (R11096, EC 1.3.1.-). Catalysed by Delta24-sterol reductase: Dhcr24.
trans,trans-Farnesyl diphosphate <=> ditrans,polycis-Polyprenyl diphosphate. trans,trans-Farnesyl diphosphate + n Isopentenyl diphosphate <=> ditrans,polycis-Polyprenyl diphosphate + n Diphosphate (R05556, EC 2.5.1.87). Catalysed by ditrans,polycis-polyprenyl diphosphate synthase: Dhdds (126507863); dehydrodolichyl diphosphate syntase complex subunit NUS1: Nus1 (126499065), 126507644.
trans,trans-Farnesyl diphosphate <=> all-trans-Decaprenyl diphosphate. trans,trans-Farnesyl diphosphate + 7 Isopentenyl diphosphate <=> all-trans-Decaprenyl diphosphate + 7 Diphosphate (R09249, EC 2.5.1.91). Catalysed by decaprenyl-diphosphate synthase subunit 1: Pdss1 (126507830); decaprenyl-diphosphate synthase subunit 2: Pdss2 (126487604).
trans,trans-Farnesyl diphosphate <=> S-Farnesyl protein. trans,trans-Farnesyl diphosphate + Protein-cysteine <=> S-Farnesyl protein + Diphosphate (R09844, EC 2.5.1.58). Catalysed by protein farnesyltransferase subunit beta: Fntb (126508351); protein farnesyltransferase/geranylgeranyltransferase type-1 subunit alpha: Fnta (126504441).
S-Farnesyl protein <=> Protein C-terminal S-farnesyl-L-cysteine. S-Farnesyl protein + H2O <=> Protein C-terminal S-farnesyl-L-cysteine + Peptide (R09845, EC 3.4.24.84). Catalysed by STE24 endopeptidase: Zmpste24 (126513126); intramembrane prenyl-peptidase: Rce1 (126498699).
Protein C-terminal S-farnesyl-L-cysteine <=> Protein C-terminal S-farnesyl-L-cysteine methyl ester. S-Adenosyl-L-methionine + Protein C-terminal S-farnesyl-L-cysteine <=> S-Adenosyl-L-homocysteine + Protein C-terminal S-farnesyl-L-cysteine methyl ester (R04496, EC 2.1.1.100). Catalysed by protein-S-isoprenylcysteine O-methyltransferase: Icmt (126508181).
Farnesylcysteine <=> 2-trans,6-trans-Farnesal. Farnesylcysteine + Oxygen + H2O <=> 2-trans,6-trans-Farnesal + L-Cysteine + Hydrogen peroxide (R09562, EC 1.8.3.5, 1.8.3.6). Catalysed by prenylcysteine oxidase / farnesylcysteine lyase: Pcyox1l (126511059), Pcyox1 (126515571).
Lanosterol <=> 4,4-Dimethyl-5alpha-cholesta-8,14,24-trien-3beta-ol. Lanosterol + 6 Reduced ferredoxin + 6 H+ + 3 Oxygen <=> 4,4-Dimethyl-5alpha-cholesta-8,14,24-trien-3beta-ol + Formate + 6 Oxidized ferredoxin + 4 H2O (R12323, EC 1.14.15.36). Catalysed by sterol 14alpha-demethylase: Cyp51a1.
Zymosterol <=> 5alpha-Cholest-8-en-3beta-ol. Zymosterol + NADPH + H+ <=> 5alpha-Cholest-8-en-3beta-ol + NADP+ (R07498, EC 1.3.1.72). Catalysed by Delta24-sterol reductase: Dhcr24.
Acyl-carrier protein + Malonyl-CoA <=> Malonyl-[acyl-carrier protein]. Malonyl-CoA + Acyl-carrier protein <=> CoA + Malonyl-[acyl-carrier protein] (R01626, EC 2.3.1.39). Catalysed by [acyl-carrier-protein] S-malonyltransferase: Mcat (126493693).
Acetyl-CoA + Oxaloacetate <=> Citrate. ATP + Citrate + CoA <=> ADP + Orthophosphate + Acetyl-CoA + Oxaloacetate (R00352, EC 2.3.3.8). Catalysed by ATP citrate (pro-S)-lyase: Acly (126510254).
Acetyl-CoA <=> Malonyl-CoA. ATP + Acetyl-CoA + HCO3- <=> ADP + Orthophosphate + Malonyl-CoA (R00742, EC 6.4.1.2). Catalysed by acetyl-CoA carboxylase / biotin carboxylase 2: Acacb (126487966); acetyl-CoA carboxylase / biotin carboxylase 1: Acaca (126487013).
Acetaldehyde <=> Acetate. Acetaldehyde + NAD+ + H2O <=> Acetate + NADH + H+ (R00710, EC 1.2.1.3). Catalysed by aldehyde dehydrogenase (NAD+): Aldh1b1 (126509875), Aldh2 (126511638), Aldh3a2 (126514623); aldehyde dehydrogenase family 9 member A1: Aldh9a1 (126511267); aldehyde dehydrogenase family 7 member A1: Aldh7a1 (126487857).
Acetate <=> Acetyl-CoA. ATP + Acetate + CoA <=> AMP + Diphosphate + Acetyl-CoA (R00235, EC 6.2.1.1). Catalysed by acetyl-CoA synthetase: Acss1 (126494645), Acss2 (126506823).
Propanoyl-CoA + Acetyl-CoA <=> 2-Methylacetoacetyl-CoA. Propanoyl-CoA + Acetyl-CoA <=> CoA + 2-Methylacetoacetyl-CoA (R00927, EC 2.3.1.16). Catalysed by acetyl-CoA acyltransferase 2: Acaa2; acetyl-CoA acyltransferase: Hadhb; acetyl-CoA acyltransferase 1: 126501080, 126501131.
cis-beta-D-Glucosyl-2-hydroxycinnamate <=> cis-2-Hydroxycinnamate. cis-beta-D-Glucosyl-2-hydroxycinnamate + H2O <=> cis-2-Hydroxycinnamate + D-Glucose (R04998, EC 3.2.1.21). Catalysed by beta-glucosidase: 126506494.
Acetaldehyde <=> Acetate. Acetaldehyde + NADP+ + H2O <=> Acetate + NADPH + H+ (R00711, EC 1.2.1.5). Catalysed by aldehyde dehydrogenase (NAD(P)+): 126498443, 126498444, Aldh3b1 (126498624), Aldh3a1 (126514657).
Very-long-chain acyl-CoA + Malonyl-CoA <=> Very-long-chain 3-oxoacyl-CoA. Very-long-chain acyl-CoA + Malonyl-CoA <=> Very-long-chain 3-oxoacyl-CoA + CO2 + CoA (R10825, EC 2.3.1.199). Catalysed by elongation of very long chain fatty acids protein 6: Elovl6 (126497557); elongation of very long chain fatty acids protein 2: Elovl2 (126501541); elongation of very long chain fatty acids protein 5: Elovl5 (126490023); elongation of very long chain fatty acids protein 1: Elovl1 (126513158); elongation of very long chain fatty acids protein 3: Elovl3 (126503016); elongation of very long chain fatty acids protein 4: Elovl4 (126491674); elongation of very long chain fatty acids protein 7: Elovl7 (126512571).
Malonyl-CoA <=> Dodecanoyl-[acyl-carrier protein]. Malonyl-CoA + Acetyl-CoA <=> Dodecanoyl-[acyl-carrier protein] (R11671). Catalysed by [acyl-carrier-protein] S-malonyltransferase: Mcat.
4-Hydroxybenzoate + all-trans-Nonaprenyl diphosphate <=> 3-Nonaprenyl-4-hydroxybenzoate. all-trans-Nonaprenyl diphosphate + 4-Hydroxybenzoate <=> Diphosphate + 3-Nonaprenyl-4-hydroxybenzoate (R07273, EC 2.5.1.39). Catalysed by 4-hydroxybenzoate polyprenyltransferase: Coq2.
(9Z,12Z,15Z)-Octadecatrienoic acid <=> Stearidonic acid. (9Z,12Z,15Z)-Octadecatrienoic acid + Reduced acceptor + Oxygen <=> Stearidonic acid + Acceptor + 2 H2O (R07861, EC 1.14.19.-). Catalysed by acyl-CoA 6-desaturase (Delta-6 desaturase): Fads2 (126498526).
L-Aspartate <=> Oxaloacetate. L-Aspartate + 2-Oxoglutarate <=> Oxaloacetate + L-Glutamate (R00355, EC 2.6.1.1). Catalysed by aspartate aminotransferase, cytoplasmic: Got1l1, Got1; aspartate aminotransferase, mitochondrial: Got2.
Pyruvate <=> Phosphoenolpyruvate. ATP + Pyruvate <=> ADP + Phosphoenolpyruvate (R00200, EC 2.7.1.40). Catalysed by pyruvate kinase: Pkm (126507458); pyruvate kinase isozymes R/L: Pklr (126486482).
Pyruvate <=> Acetyl-CoA. Pyruvate + CoA + NAD+ <=> Acetyl-CoA + CO2 + NADH + H+ (R00209, EC 1.2.1.104). Catalysed by pyruvate dehydrogenase E1 component subunit alpha: Pdha2 (126488334), Pdha1 (126515030); pyruvate dehydrogenase E1 component subunit beta: Pdhb (126513027); dihydrolipoyl dehydrogenase: Dld; pyruvate dehydrogenase E2 component (dihydrolipoyllysine-residue acetyltransferase): Dlat (126510048).
